# Cardiolipin Biosynthesis CL(i-15:0/i-24:0/i-24:0/25:0) (PW520291)

Organism: Homo sapiens
Category: Metabolic

## Description
Cardiolipin (CL) is an important component of the inner mitochondrial membrane where it constitutes about 20% of the total lipid composition. It is essential for the optimal function of numerous enzymes that are involved in mitochondrial energy metabolism (Wikipedia). Cardiolipin biosynthesis occurs mainly in the mitochondria, but there also exists an alternative synthesis route for CDP-diacylglycerol that takes place in the endoplasmic reticulum. This second route may supplement this pathway. All membrane-localized enzymes are coloured dark green in the image. First, dihydroxyacetone phosphate (or glycerone phosphate) from glycolysis is used by the cytosolic enzyme glycerol-3-phosphate dehydrogenase [NAD(+)] to synthesize sn-glycerol 3-phosphate. Second, the mitochondrial outer membrane enzyme glycerol-3-phosphate acyltransferase esterifies an acyl-group to the sn-1 position of sn-glycerol 3-phosphate to form 1-acyl-sn-glycerol 3-phosphate (lysophosphatidic acid or LPA). Third, the enzyme 1-acyl-sn-glycerol-3-phosphate acyltransferase converts LPA into phosphatidic acid (PA or 1,2-diacyl-sn-glycerol 3-phosphate) by esterifying an acyl-group to the sn-2 position of the glycerol backbone. PA is then transferred to the inner mitochondrial membrane to continue cardiolipin synthesis. Fourth, magnesium-dependent phosphatidate cytidylyltransferase catalyzes the conversion of PA into CDP-diacylglycerol. Fifth, CDP-diacylglycerol--glycerol-3-phosphate 3-phosphatidyltransferase synthesizes phosphatidylglycerophosphate (PGP). Sixth, phosphatidylglycerophosphatase and protein-tyrosine phosphatase dephosphorylates PGP to form phosphatidylglycerol (PG). Last, cardiolipin synthase catalyzes the synthesis of cardiolipin by transferring a phosphatidyl group from a second CDP-diacylglycerol to PG. It requires a divalent metal cation cofactor.

## Reactions among these elements
1. Dihydroxyacetone phosphate + NADH => Glycerol 3-phosphate + NAD; enzyme: Glycerol-3-phosphate dehydrogenase [NAD(+)], cytoplasmic (GPD1)
2. Isopentadecanoyl-CoA + Glycerol 3-phosphate => Coenzyme A + LysoPA(i-15:0/0:0); enzyme: Glycerol-3-phosphate acyltransferase

## Proteins
Glycerol-3-phosphate dehydrogenase [NAD(+)], cytoplasmic (GPD1, P21695); 1-Acyl-sn-glycerol-3-phosphate acyltransferase epsilon (AGPAT5, Q9NUQ2); Phosphatidate cytidylyltransferase 2 (CDS2, O95674); CDP-diacylglycerol--glycerol-3-phosphate 3-phosphatidyltransferase, mitochondrial (PGS1, Q32NB8); Phosphatidylglycerophosphatase and protein-tyrosine phosphatase 1 (PTPMT1, Q8WUK0); Cardiolipin synthase (CRLS1, Q9UJA2); Glycerol-3-phosphate acyltransferase

## Genes in the diagram
GPAM

## Metabolites
CDP-DG(i-15:0/i-24:0); Coenzyme A; Cytidine monophosphate; Cytidine triphosphate; Dihydroxyacetone phosphate; Glycerol 3-phosphate; Hydrogen Ion; Isopentadecanoyl-CoA; Isotetracosanoyl-CoA; LysoPA(i-15:0/0:0); NAD; NADH; PG(16:0/16:0); Phosphate; Pyrophosphate; Water

## References
PMID 16678169, PMID 21173190, PMID 22409430, PMID 18238778